2420309.3 (emmamglass/PATHGENN): Purine metabolism
Organism: Streptococcus sp. FDAARGOS_521
82 reactions and 77 genes.
The model file names no subsystems; reactions are grouped by the subsystem or pathway that their identifiers have in BiGG, VMH, KEGG or MetaCyc, so a group may be only a fragment of its pathway.
Identifiers like sag:SAG2167 are KEGG genes, often of other species, which seem to stand in for this genome's matching genes.

reaction | equation | compartment | EC | gene rule | PMID
rxn37674_c: ATP:carbamate phosphotransferase | ADP + 2 H+ + Carbamoylphosphate -> CO2 + NH3 + ATP | cytosol | 2.7.2.2 | sag:SAG2167 or sag:SAG2125 | -
rxn33193_c: Gtp Diphosphokinase | ATP + GTP <-> Guanosine 5'-triphosphate,3'-diphosphate + AMP + 2 H+ | cytosol | 2.7.6.5 | sag:SAG1940 or lai:LAC30SC_07970 or sag:SAG1095 or sag:SAG1329 | -
rxn33412_c: Guanosine-5'-Triphosphate,3'-Diphosphate Pyrophosphatase | H2O + Guanosine 5'-triphosphate,3'-diphosphate -> Phosphate + H+ + Guanosine 3',5'-bis(diphosphate) | cytosol | 3.6.1.11, 3.6.1.40 | tav:G4V39_10830 | -
rxn33062_c: Guanosine-3',5'-bis(diphosphate) 3'-pyrophosphohydrolase | Guanosine 3',5'-bis(diphosphate) + H2O -> GDP + PPi | cytosol | 3.1.7.2 | sag:SAG1940 | -
rxn35442_c: GTP:pyruvate 2-O-phosphotransferase | Phosphoenolpyruvate + GDP + H+ <-> Pyruvate + GTP | cytosol | 2.7.1.40 | sag:SAG0941 | -
rxn35430_c: dATP:pyruvate O2-phosphotransferase | dGDP + Phosphoenolpyruvate + H+ <-> dGTP + Pyruvate | cytosol | 2.7.1.40 | sag:SAG0941 | -
rxn35439_c: dATP:pyruvate 2-O-phosphotransferase | dADP + Phosphoenolpyruvate + H+ <-> dATP + Pyruvate | cytosol | 2.7.1.40 | sag:SAG0941 | -
rxn05232_c: 2'-Deoxyadenosine 5'-Triphosphate:Oxydized-Thioredoxin 2'-Oxidoreductase | ATP + trdrd <-> H2O + dATP + trdox | cytosol | 1.17.4.2 | cst:CLOST_2257 | -
rxn31847_c: Dadp Phosphotransferase | ATP + dADP <-> ADP + dATP | cytosol | 2.7.4.6 | sag:SAG0905 | -
rxn05234_c: 2'-Deoxyguanosine 5'-Triphosphate:Oxydized-Thioredoxin 2'-Oxidoreductase | GTP + trdrd <-> H2O + dGTP + trdox | cytosol | 1.17.4.2 | cst:CLOST_2257 | -
rxn32974_c: 2'-Deoxyguanosine 5'-triphosphate diphosphohydrolase | H2O + dGTP -> dGMP + PPi + 2 H+ | cytosol | 3.6.1.-, 3.6.1.19 | ntr:B0W44_04475 or sag:SAG1599 | -
rxn32378_c: 2'-Deoxyguanosine 5'-monophosphate phosphohydrolase | H2O + dGMP -> Deoxyguanosine + Phosphate | cytosol | 3.1.3.5 | paee:R70331_06225 or sag:SAG1333 or llm:llmg_0192 or blh:BaLi_c34950 or bih:BIP78_1623 | -
rxn32939_c: Dgmp Phosphotransferase | ATP + H+ + dGMP <-> ADP + dGDP | cytosol | 2.7.4.12, 2.7.4.8 | sag:SAG0313 | -
rxn33383_c: Dgdp Phosphotransferase | ATP + dGDP <-> ADP + dGTP | cytosol | 2.7.4.6 | sag:SAG0905 | -
rxn30429_c: 2'-Deoxyguanosine 5'-diphosphate:oxidized-thioredoxin | GDP + trdrd <-> H2O + dGDP + trdox | cytosol | 1.17.4.1 | sag:SAG0819 or sag:SAG0420 or sag:SAG0418 or jpo:G7058_09485 or sag:SAG0818 or abi:Aboo_1160 | -
rxn30428_c: 2'-Deoxyadenosine 5'-diphosphate:oxidized-thioredoxin | ADP + trdrd <-> H2O + dADP + trdox | cytosol | 1.17.4.1 | sag:SAG0819 or sag:SAG0420 or sag:SAG0418 or jpo:G7058_09485 or sag:SAG0818 or abi:Aboo_1160 | -
rxn32473_c: Atp:Damp Phosphotransferase | ATP + H+ + dAMP <-> ADP + dADP | cytosol | 2.7.4.11, 2.7.4.3 | sag:SAG0079 | -
rxn01962_c: XTP pyrophosphohydrolase | XTP + H2O -> PPi + 2 H+ + XMP | cytosol | 3.6.1.-, 3.6.1.19, 3.6.1.66 | ntr:B0W44_04475 or sag:SAG1599 | -
rxn27944_c: IMP dehydrogenase | IMP + H2O + NAD <-> XMP + NADH + H+ | cytosol | 1.1.1.205 | sag:SAG2159 or mvu:Metvu_1243 or acf:AciM339_0729 | -
rxn33762_c: Xanthosine 5'-Phosphate Phosphohydrolase | H2O + XMP -> Phosphate + Xanthosine | cytosol | 3.1.3.5 | paee:R70331_06225 or sag:SAG1333 or llm:llmg_0192 or blh:BaLi_c34950 or bih:BIP78_1623 | -
rxn32246_c: RXN0-363 | Xanthosine + H2O <-> D-Ribose + XAN | cytosol | 3.2.2.1, 3.2.2.8 | sag:SAG0528 | -
rxn33365_c: Xmp:Pyrophosphate Phosphoribosyltransferase | PRPP + XAN -> PPi + H+ + XMP | cytosol | 2.4.2.22, 2.4.2.8 | jep:BW721_03230 or sag:SAG1086 or sag:SAG0015 | -
rxn27919_c: Gmp Synthetase | ATP + NH3 + XMP -> PPi + AMP + 3 H+ + GMP | cytosol | 6.3.4.1, 6.3.5.2 | sag:SAG0967 | -
rxn30908_c: 5'-AMP nucleotidase | H2O + GMP <-> Phosphate + Guanosine | cytosol | 3.1.3.5 | paee:R70331_06225 or sag:SAG1333 or llm:llmg_0192 or blh:BaLi_c34950 or bih:BIP78_1623 | -
rxn15229_c: Guanosine ribohydrolase | Guanosine + H2O <-> Guanine + beta-D-Ribofuranose | cytosol | 3.2.2.1 | sag:SAG0528 | -
rxn32386_c: Diphosphate 5-Phospho-Alpha-D-Ribosyltransferase | PRPP + Guanine -> PPi + H+ + GMP | cytosol | 2.4.2.22, 2.4.2.7, 2.4.2.8 | sag:SAG1205 or jep:BW721_03230 or sag:SAG1086 or sag:SAG0015 or syf:Synpcc7942_2454 | -
rxn00837_c: Inosine-5'-Phosphate:Nadp+ Oxidoreductase (Aminating) | NADPH + 2 H+ + GMP -> NADP + NH3 + IMP | cytosol | 1.6.6.8, 1.7.1.7 | sag:SAG1087 | -
rxn30907_c: 5'-AMP nucleotidase | H2O + IMP <-> Phosphate + Inosine | cytosol | 3.1.3.5, 3.1.3.99 | paee:R70331_06225 or sag:SAG1333 or llm:llmg_0192 or blh:BaLi_c34950 or bih:BIP78_1623 | -
rxn37600_c: Inosinase | Inosine + H2O <-> HYXN + beta-D-Ribofuranose | cytosol | 3.2.2.1, 3.2.2.2 | sag:SAG0528 | -
rxn32969_c: Hypoxanthine Phosphoribosyltransferase | PRPP + HYXN -> PPi + H+ + IMP | cytosol | 2.4.2.8 | sag:SAG0015 | -
rxn27686_c: ADENYLOSUCCINATE-SYNTHASE-RXN | GTP + L-Aspartate + IMP -> Phosphate + GDP + 2 H+ + Adenylosuccinate | cytosol | 6.3.4.4 | sag:SAG1818 | -
rxn27708_c: 6-N-(1,2-dicarboxyethyl)AMP AMP-lyase | Adenylosuccinate <-> AMP + Fumarate | cytosol | 4.3.2.2 | sag:SAG0047 | -
rxn35698_c: 6-N-(1,2-Dicarboxyethyl)Amp Amp-Lyase | SAICAR <-> Fumarate + AICAR | cytosol | 4.3.2.2 | sag:SAG0047 | -
rxn27692_c: 10-Formyltetrahydrofolate:5'-phosphoribosyl-5-amino-4- | 10-Formyltetrahydrofolate + AICAR <-> FAICAR + Tetrahydrofolate | cytosol | 2.1.2.3 | sag:SAG0030 | -
rxn32750_c: Phosphoribosylglycinamide Formyltransferase | 10-Formyltetrahydrofolate + GAR <-> H+ + Tetrahydrofolate + N-Formyl-GAR | cytosol | 2.1.2.2 | sag:SAG0028 | -
rxn32174_c: Phosphoribosylformylglycinamidine Synthase | H2O + ATP + L-Glutamine + N-Formyl-GAR -> ADP + Phosphate + L-Glutamate + H+ + 5'-Phosphoribosylformylglycinamidine | cytosol | 6.3.5.3 | sag:SAG0025 | -
rxn32851_c: Phosphoribosylformylglycinamidine Cyclo-Ligase | 5'-Phosphoribosylformylglycinamidine + ATP <-> AIR + ADP + Phosphate + H+ | cytosol | 6.3.3.1 | sag:SAG0027 or clt:CM240_2724 or bpro:PMF13cell1_05378 | -
rxn05114_c: 5-Amino-1-(5-Phospho-D-Ribosyl)Imidazole:Carbon-Dioxide Ligase (Adp-Forming) | ATP + H2CO3 + AIR -> 5-phosphoribosyl-5-carboxyaminoimidazole + ADP + Phosphate + 2 H+ | cytosol | 6.3.4.18 | sag:SAG0045 | -
rxn30710_c: IMP 1,2-hydrolase (decyclizing) | FAICAR -> H2O + IMP | cytosol | 2.1.2.3, 3.5.4.10 | sag:SAG0030 | -
rxn01358_c: Inosine:Phosphate Alpha-D-Ribosyltransferase | HYXN + Ribose 1-phosphate -> Phosphate + Inosine | cytosol | 2.4.2.1, 2.4.2.15 | sag:SAG1180 or sag:SAG1178 | -
rxn31942_c: Adenosine Deaminase | H2O + H+ + Adenosine <-> NH3 + Inosine | cytosol | 3.5.4.4 | sag:SAG0538 | -
rxn01985_c: Deoxyinosine:orthophosphate ribosyltransferase | HYXN + deoxyribose-1-phosphate -> Phosphate + Deoxyinosine | cytosol | 2.4.2.1, 2.4.2.4 | sag:SAG1180 or sag:SAG1178 | -
rxn32204_c: Deoxyadenosine Aminohydrolase | H2O + H+ + Deoxyadenosine <-> Deoxyinosine + NH3 | cytosol | 3.5.4.4 | sag:SAG0538 | -
rxn37586_c: N-Ribosyladenine Ribohydrolase | Adenosine + H2O <-> Adenine + beta-D-Ribofuranose | cytosol | 3.2.2.1, 3.2.2.7 | sag:SAG0528 | -
rxn38024_c: ADENPRIBOSYLTRAN-RXN | PRPP + Adenine -> PPi + AMP + H+ | cytosol | 2.4.2.7, 2.4.2.8 | sag:SAG1205 or sag:SAG0015 or syf:Synpcc7942_2454 | -
rxn30188_c: Purine Nucleoside Phosphorylase | Phosphate + Adenosine <-> Adenine + Ribose 1-phosphate | cytosol | 2.4.2.1 | sag:SAG1180 or sag:SAG1178 | -
rxn01859_c: Deoxyadenosine:orthophosphate ribosyltransferase | Adenine + deoxyribose-1-phosphate -> Phosphate + Deoxyadenosine | cytosol | 2.4.2.1 | sag:SAG1180 or sag:SAG1178 | -
rxn01508_c: ATP:deoxyadenosine 5'-phosphotransferase | ATP + Deoxyadenosine <-> ADP + H+ + dAMP | cytosol | 2.7.1.76 | ldb:Ldb2196 | -
rxn33474_c: 2'-Deoxyadenosine 5'-monophosphate phosphohydrolase | dAMP + H2O -> Deoxyadenosine + Phosphate | cytosol | 3.1.3.5 | paee:R70331_06225 or sag:SAG1333 or llm:llmg_0192 or blh:BaLi_c34950 or bih:BIP78_1623 | -
rxn33382_c: Xanthosine:Orthophosphate Ribosyltransferase | XAN + Ribose 1-phosphate -> Phosphate + Xanthosine | cytosol | 2.4.2.-, 2.4.2.1 | sag:SAG1180 or sag:SAG1178 | -
rxn30189_c: Purine Nucleoside Phosphorylase | Guanine + Ribose 1-phosphate -> Phosphate + Guanosine | cytosol | 2.4.2.1, 2.4.2.15 | sag:SAG1180 or sag:SAG1178 | -
rxn32176_c: Guanylate Kinase | ATP + H+ + GMP <-> ADP + GDP | cytosol | 2.7.4.8 | sag:SAG0313 | -
rxn01446_c: Deoxyguanosine:orthophosphate ribosyltransferase | Guanine + deoxyribose-1-phosphate -> Phosphate + Deoxyguanosine | cytosol | 2.4.2.1, 2.4.2.4 | sag:SAG1180 or sag:SAG1178 | -
rxn38134_c: GMP synthase | H2O + ATP + L-Glutamine + XMP -> PPi + AMP + L-Glutamate + 3 H+ + GMP | cytosol | 6.3.5.2 | sag:SAG0967 | -
rxn01522_c: xanthine:NAD+ oxidoreductase | H2O + NAD + XAN <-> Urate + NADH + H+ | cytosol | 1.1.1.204, 1.17.1.4 | - | -
rxn16356_c: Urate,Nadh:Oxygen Oxidoreductase (5-Hydroxyisourate Forming) | Urate + NADH + O2 + H+ -> 5-Hydroxyisourate + H2O + NAD | cytosol | 1.14.13.113 | kgy:EHF36_08190 | -
rxn33568_c: GTP diphosphohydrolase (diphosphate-forming) | H2O + GTP -> GMP + PPi + 2 H+ | cytosol | 3.6.1.19, 3.6.1.8 | ntr:B0W44_04475 or sag:SAG1599 | -
rxn31973_c: 5'-Nucleotidase | H2O + AMP -> Phosphate + Adenosine | cytosol | 3.1.3.5 | paee:R70331_06225 or sag:SAG1333 or llm:llmg_0192 or blh:BaLi_c34950 or bih:BIP78_1623 | -
rxn35429_c: Adenylate Cyclase, Nucleus | ATP -> cAMP + PPi + H+ | cytosol | 4.6.1.1 | bof:FQV39_14950 or mtun:MTUNDRAET4_3141 or aba:Acid345_2395 or rga:RGR602_CH00817 or arp:NIES39_E02730 or lfs:HFV01_24045 or dfl:DFE_0830 or moc:BB934_28650 or ter:Tery_3412 | -
rxn35443_c: Guanylate Cyclase, Nucleus | GTP -> cGMP + PPi + H+ | cytosol | 4.6.1.1, 4.6.1.2 | bof:FQV39_14950 or mtun:MTUNDRAET4_3141 or aba:Acid345_2395 or rga:RGR602_CH00817 or arp:NIES39_E02730 or lfs:HFV01_24045 or dfl:DFE_0830 or moc:BB934_28650 or ter:Tery_3412 | -
rxn33490_c: Sulfate Adenylyltransferase | PPi + APS -> Sulfate + ATP | cytosol | 2.7.7.4 | xau:Xaut_1400 or gur:Gura_3828 or mym:A176_004709 or rpd:RPD_1153 or cfm:BJL90_12025 or fer:FNB15_04195 | -
rxn27688_c: Adenylylsulfate Kinase | ATP + APS <-> ADP + 3-phosphoadenylylsulfate + H+ | cytosol | 2.7.1.25 | xau:Xaut_1400 or gur:Gura_3828 or mym:A176_004709 or rpd:RPD_1153 or cfm:BJL90_12025 or fer:FNB15_04195 | -
rxn33573_c: ATP:IDP phosphotransferase | ATP + IDP <-> ADP + ITP | cytosol | 2.7.4.6 | sag:SAG0905 | -
rxn32148_c: Inosine 5'-triphosphate pyrophosphohydrolase | H2O + ITP -> PPi + 2 H+ + IMP | cytosol | 3.6.1.-, 3.6.1.19, 3.6.1.8 | ntr:B0W44_04475 or sag:SAG1599 | -
rxn14393_c: ATP:ADP phosphatransferase | -> | several | - | sag:SAG0905 | - Closed in the default model.
rxn33024_c: Gdp Phosphotransferase | ATP + GDP <-> ADP + GTP | cytosol | 2.7.4.6 | sag:SAG0905 | -
rxn02517_c: Atp:Didp Phosphotransferase | dIDP + ATP <-> dITP + ADP | cytosol | 2.7.4.6 | sag:SAG0905 | -
rxn02518_c: 2'-Deoxyinosine-5'-triphosphate pyrophosphohydrolase | dITP + H2O -> dIMP + PPi + 2 H+ | cytosol | 3.6.1.-, 3.6.1.19 | ntr:B0W44_04475 or sag:SAG1599 | -
rxn03039_c: 1-(5'-Phosphoribosyl)-5-Amino-4-Imidazolecarboxamide:Pyrophosphate Phosphoribosyltransferase | 5-Amino-4-imidazolecarboxyamide + PRPP -> AICAR + PPi + H+ | cytosol | 2.4.2.7 | sag:SAG1205 or syf:Synpcc7942_2454 | -
rxn37546_c: Phosphoribosylaminoimidazole-Succinocarboxamide Synthetase | 5'-Phosphoribosyl-4-carboxy-5-aminoimidazole + ATP + L-Aspartate -> ADP + Phosphate + 2 H+ + SAICAR | cytosol | 6.3.2.6 | sag:SAG0024 | -
rxn38233_c: 3.6.4.9-RXN | H2O + ATP -> ADP + Phosphate + H+ | cytosol | 3.6.1.15, 3.6.1.3, 3.6.1.5 | saf:SULAZ_1426 or gfo:GFO_1184 or sag:SAG0385 or gps:C427_1952 | -
rxn19339_c: 2',3'-Cyclic GMP 3'-nucleotidohydrolase | 2',3'-Cyclic GMP + H2O <-> Gp + H+ | cytosol | 3.1.4.16 | sag:SAG1941 | -
rxn17765_c: 3'-nucleotidase (GMP) | H2O + Gp -> Phosphate + Guanosine | cytosol | 3.1.3.6 | sag:SAG1941 | -
rxn19338_c: 2',3'-Cyclic AMP 3'-nucleotidohydrolase | 2',3'-Cyclic AMP + H2O <-> 3'-AMP + H+ | cytosol | 3.1.4.16 | sag:SAG1941 | -
rxn17763_c: 3'-Adenosine monophosphate phosphohydrolase | H2O + 3'-AMP -> Phosphate + Adenosine | cytosol | 3.1.3.6 | sag:SAG1941 | -
rxn28560_c: Adp-Ribose Pyrophosphatase | ADPribose + H2O -> AMP + 2 H+ + ribose-5-phosphate | cytosol | 3.6.1.-, 3.6.1.13, 3.6.1.21 | sula:BFU36_10370 or sag:SAG1537 | -
rxn27685_c: Adenylokinase | ATP + AMP + H+ <-> 2 ADP | cytosol | 2.7.4.3 | sag:SAG0079 | -
rxn05115_c: 5-carboxyamino-1-(5-phospho-D-ribosyl)imidazole carboxymutase | 5'-Phosphoribosyl-4-carboxy-5-aminoimidazole -> H+ + 5-phosphoribosyl-5-carboxyaminoimidazole | cytosol | 5.4.99.18 | sag:SAG0044 | -
rxn28100_c: Glutamine Ribosylpyrophosphate 5-Phosphate Amidotransferase | H2O + L-Glutamine + PRPP -> 5-Phosphoribosylamine + PPi + L-Glutamate + H+ | cytosol | 2.4.2.14 | sag:SAG0026 | -
rxn27916_c: Phosphoribosylglycinamide Synthetase | ATP + Glycine + 5-Phosphoribosylamine -> ADP + Phosphate + H+ + GAR | cytosol | 6.3.4.13 | sag:SAG0043 | -
rxn35431_c: APS:ATP adenylyltransferase | ATP + APS -> AppppA + Sulfate + H+ | cytosol | 2.7.7.53 | cef:CE0265 | -
rxn35428_c: ADP:ATP adenylyltransferase | ATP + ADP -> Phosphate + H+ + AppppA | cytosol | 2.7.7.53 | cef:CE0265 | -

Genes: sag:SAG0028, sag:SAG2167, sag:SAG2125, sag:SAG1940, lai:LAC30SC_07970, sag:SAG1095, sag:SAG1329, sag:SAG2159, mvu:Metvu_1243, acf:AciM339_0729, sag:SAG0941, sag:SAG0528, ntr:B0W44_04475, sag:SAG1599, paee:R70331_06225, sag:SAG1333, llm:llmg_0192, blh:BaLi_c34950, bih:BIP78_1623, cst:CLOST_2257, tav:G4V39_10830, sag:SAG0027, clt:CM240_2724, bpro:PMF13cell1_05378, sag:SAG0030, bof:FQV39_14950, mtun:MTUNDRAET4_3141, aba:Acid345_2395, rga:RGR602_CH00817, arp:NIES39_E02730, lfs:HFV01_24045, dfl:DFE_0830, moc:BB934_28650, ter:Tery_3412, xau:Xaut_1400, gur:Gura_3828, mym:A176_004709, rpd:RPD_1153, cfm:BJL90_12025, fer:FNB15_04195, sag:SAG0047, sag:SAG0905, sag:SAG0819, sag:SAG0420, sag:SAG0418, jpo:G7058_09485, sag:SAG0818, abi:Aboo_1160, sag:SAG0045, sag:SAG0025, sag:SAG1205, sag:SAG0015, syf:Synpcc7942_2454, jep:BW721_03230, sag:SAG1086, sag:SAG0538, sag:SAG0024, saf:SULAZ_1426, gfo:GFO_1184, sag:SAG0385, gps:C427_1952, sag:SAG1941, sula:BFU36_10370, sag:SAG1537, ldb:Ldb2196, sag:SAG1087, sag:SAG0079, sag:SAG1818, sag:SAG0044, kgy:EHF36_08190, sag:SAG1180, sag:SAG1178, sag:SAG0313, sag:SAG0026, sag:SAG0043, cef:CE0265, sag:SAG0967